# Glycerophospholipid metabolism - Bacillus sp. 275
KEGG pathway bazs00564
Organism: Bacillus sp. 275 (Prokaryotes > Bacteria > Bacilli > Bacillus)
The steps and any description are KEGG's general ones. This genome's genes are matched to them by orthology.
Class: Metabolism > Lipid metabolism

## Phosphatidylethanolamine (PE) biosynthesis, PA => PS => PE (module M00093, complete in this genome)
1) Phosphatidate => CDP-diacylglycerol. CTP + Phosphatidate <=> Diphosphate + CDP-diacylglycerol (R01799, EC 2.7.7.41). Catalysed by phosphatidate cytidylyltransferase: BZ167_01135.
2) CDP-diacylglycerol => Phosphatidylserine. CDP-diacylglycerol + L-Serine <=> CMP + Phosphatidylserine (R01800, EC 2.7.8.8). Catalysed by CDP-diacylglycerol---serine O-phosphatidyltransferase: BZ167_08385.
3) Phosphatidylserine => Phosphatidylethanolamine. Phosphatidylserine <=> Phosphatidylethanolamine + CO2 (R02055, EC 4.1.1.65). Catalysed by phosphatidylserine decarboxylase: BZ167_08375.

## Further reactions
* 1,2-Diacyl-sn-glycerol => Phosphatidate. ATP + 1,2-Diacyl-sn-glycerol <=> ADP + Phosphatidate (R02240, EC 2.7.1.107). Catalysed by diacylglycerol kinase (ATP): BZ167_06045.
* sn-Glycero-3-phosphocholine => sn-Glycerol 3-phosphate + Choline. sn-Glycero-3-phosphocholine + H2O <=> Choline + sn-Glycerol 3-phosphate (R01030, EC 3.1.4.46). Catalysed by glycerophosphoryl diester phosphodiesterase: BZ167_04695, BZ167_08440, BZ167_15220, BZ167_17870.
* sn-Glycerol 3-phosphate <=> Glycerone phosphate. sn-Glycerol 3-phosphate + NAD+ <=> Glycerone phosphate + NADH + H+ (R00842, EC 1.1.1.94). Catalysed by glycerol-3-phosphate dehydrogenase (NAD(P)+): BZ167_18615.
* 1-Acyl-sn-glycerol 3-phosphate => Phosphatidate. Phosphatidate + CoA <=> 1-Acyl-sn-glycerol 3-phosphate + Acyl-CoA (R02241, EC 2.3.1.51). Catalysed by 1-acyl-sn-glycerol-3-phosphate acyltransferase: BZ167_04735.
* Glycerone phosphate => sn-Glycerol 1-phosphate. sn-Glycerol 1-phosphate + NAD+ <=> Glycerone phosphate + NADH + H+ (R05679, EC 1.1.1.261). Catalysed by glycerol-1-phosphate dehydrogenase [NAD(P)+]: BZ167_16075.
* sn-Glycerol 1-phosphate => Heptaprenylglyceryl phosphate. sn-Glycerol 1-phosphate + all-trans-Heptaprenyl diphosphate <=> Heptaprenylglyceryl phosphate + Diphosphate (R12699, EC 2.5.1.-). Catalysed by heptaprenylglyceryl phosphate synthase: BZ167_06105.
* Heptaprenylglycerol => Diacetylheptaprenylglycerol. Heptaprenylglycerol + 2 Acetyl-CoA <=> Diacetylheptaprenylglycerol + 2 CoA (R12701, EC 2.3.1.-). Catalysed by heptaprenylglycerol acetyltransferase: BZ167_12740.
* Glycerone phosphate => sn-Glycerol 1-phosphate. sn-Glycerol 1-phosphate + NADP+ <=> Glycerone phosphate + NADPH + H+ (R05680, EC 1.1.1.261). Catalysed by glycerol-1-phosphate dehydrogenase [NAD(P)+]: BZ167_16075.
* sn-Glycerol 3-phosphate <=> Glycerone phosphate. sn-Glycerol 3-phosphate + NADP+ <=> Glycerone phosphate + NADPH + H+ (R00844, EC 1.1.1.94). Catalysed by glycerol-3-phosphate dehydrogenase (NAD(P)+): BZ167_18615.
* sn-Glycerol 3-phosphate <=> Glycerone phosphate. sn-Glycerol 3-phosphate + FAD <=> Glycerone phosphate + FADH2 (R00848, EC 1.1.5.3). Catalysed by glycerol-3-phosphate dehydrogenase: BZ167_04845.
* sn-Glycerol 3-phosphate => CDP-glycerol. CTP + sn-Glycerol 3-phosphate <=> Diphosphate + CDP-glycerol (R00856, EC 2.7.7.39). Catalysed by glycerol-3-phosphate cytidylyltransferase: BZ167_12375.
* sn-Glycerol 3-phosphate => 1-Acyl-sn-glycerol 3-phosphate. Acyl phosphate + sn-Glycerol 3-phosphate <=> 1-Acyl-sn-glycerol 3-phosphate + Orthophosphate (R12241, EC 2.3.1.275). Catalysed by acyl phosphate:glycerol-3-phosphate acyltransferase: BZ167_00340.
* sn-Glycero-3-phosphoethanolamine => Ethanolamine + sn-Glycerol 3-phosphate. sn-Glycero-3-phosphoethanolamine + H2O <=> Ethanolamine + sn-Glycerol 3-phosphate (R01470, EC 3.1.4.46). Catalysed by glycerophosphoryl diester phosphodiesterase: BZ167_04695, BZ167_08440, BZ167_15220, BZ167_17870.
* CDP-diacylglycerol => Phosphatidylglycerophosphate. CDP-diacylglycerol + sn-Glycerol 3-phosphate <=> CMP + Phosphatidylglycerophosphate (R01801, EC 2.7.8.5). Catalysed by CDP-diacylglycerol---glycerol-3-phosphate 3-phosphatidyltransferase: BZ167_00945.
* Phosphatidylglycerophosphate => Phosphatidylglycerol. Phosphatidylglycerophosphate + H2O <=> Phosphatidylglycerol + Orthophosphate (R02029, EC 3.1.3.27). Catalysed by phosphatidylglycerophosphatase: BZ167_17100.
* Phosphatidylglycerol => Cardiolipin. 2 Phosphatidylglycerol <=> Cardiolipin + Glycerol (R07390, EC 2.7.8.-). Catalysed by cardiolipin synthase A/B: BZ167_11635, BZ167_11655, BZ167_11955.

## Other genes on the map
* BZ167_15210: phospholipase [K01048; EC 3.1.1.5]

## Modules complete in this genome
* Phosphatidylethanolamine (PE) biosynthesis, PA => PS => PE (M00093)
